AGORA2 Escherichia coli 90 0039: genome-scale metabolic model of Escherichia coli 90 0039 (version 2.01)
AGORA2 reconstructs the metabolism of human-associated microbes: drafts from KBase/ModelSEED refined with the DEMETER pipeline (Heinken et al. 2023, PMID 36658342).

The model has 3593 reactions, 3142 metabolites and 1388 genes. Metabolites by compartment: cytosol 2032, extracellular space 555, periplasm 555.

Subsystems (reactions, genes):
- Transport, periplasmatic: 1141, 0
- Exchange/demand reaction: 575, 118
- Glycerophospholipid metabolism: 209, 76
- Drug metabolism: 184, 5
- Fatty acid synthesis: 132, 14
- Nucleotide interconversion: 87, 73
- Arginine and proline metabolism: 45, 73
- Xenobiotics metabolism: 40, 42
- Cell wall biosynthesis: 39, 37
- Reactions with no subsystem: 39, 21
- Glycolysis/gluconeogenesis: 38, 63
- Phenylalanine metabolism: 33, 36
- Fructose and mannose metabolism: 33, 58
- Valine, leucine, and isoleucine metabolism: 32, 34
- Pyruvate metabolism: 32, 62
- Methionine and cysteine metabolism: 30, 42
- Lipopolysaccharide biosynthesis: 30, 33
- Folate metabolism: 29, 32
- Ubiquinone and other terpenoid-quinone biosynthesis: 28, 18
- Pentose phosphate pathway: 27, 36
- Pentose and glucuronate interconversions: 27, 44
- Starch and sucrose metabolism: 27, 28
- Citric acid cycle: 26, 37
- Flavonoid, isoflavonoid, and polyphenol metabolism: 25, 22
- Pyrimidine synthesis: 23, 22
- Lysine metabolism: 22, 23
- Fatty acid oxidation: 21, 22
- Vitamin B12 metabolism: 21, 16
- Glycine, serine, alanine, and threonine metabolism: 21, 33
- NAD metabolism: 20, 26
- Terpenoid backbone biosynthesis: 20, 17
- Biotin metabolism: 19, 13
- Propanoate metabolism: 18, 32
- Tryptophan metabolism: 18, 24
- Aminosugar metabolism: 18, 29
- Peptide metabolism: 18, 11
- Pyrimidine catabolism: 17, 20
- Purine catabolism: 17, 25
- Histidine metabolism: 17, 21
- Glyoxylate and dicarboxylate metabolism: 16, 34
- Miscellaneous: 16, 30
- Vitamin B6 metabolism: 15, 21
- Vitamin B2 metabolism: 15, 20
- Thiamine metabolism: 15, 21
- Galactose metabolism: 15, 21
- Alanine and aspartate metabolism: 14, 19
- CoA synthesis: 13, 12
- Purine synthesis: 13, 13
- Sphingolipid metabolism: 13, 8
- Glutathione metabolism: 12, 24
- Glutamate metabolism: 12, 25
- Sulfur metabolism: 11, 20
- Inositol phosphate metabolism: 11, 9
- Butanoate metabolism: 9, 8
- Urea cycle: 9, 19
- Heme synthesis: 9, 11
- Ascorbate and aldarate metabolism: 8, 13
- Tyrosine metabolism: 8, 14
- Beta-alanine metabolism: 8, 18
- N-glycan degradation: 8, 9
- Nitrogen metabolism: 7, 6
- Bile acid metabolism: 6, 2
- Plant polysaccharide degradation: 6, 5
- Nucleotide sugar metabolism: 6, 10
- Others: 6, 8
- Methane metabolism: 5, 6
- Cholesterol metabolism: 5, 6
- O-glycan degradation: 5, 3
- Naphthalene degradation: 5, 3
- Unassigned: 5, 8
- Aminobenzoate degradation: 4, 7
- Nucleotide salvage pathway: 4, 6
- Phenylpropanoid biosynthesis: 4, 2
- Squalene and cholesterol synthesis: 4, 7
- Geraniol degradation: 4, 8
- Vitamin A metabolism: 4, 9
- Fluorobenzoate degradation: 3, 1
- Benzoate degradation: 3, 2
- Tetrahydrobiopterin metabolism: 3, 2
- Primary amine metabolism: 3, 4
- Fatty acid biosynthesis: 3, 2
- Taurine and hypotaurine metabolism: 3, 7
- ROS detoxification: 3, 11
- Polycyclic aromatic hydrocarbon degradation: 2, 1
- Zeatin biosynthesis: 2, 2
- Toluene degradation: 2, 3
- Atrazine degradation: 2, 2
- Oxidative phosphorylation: 2, 3
- Steroid metabolism: 2, 4
- Biosynthesis of siderophore group nonribosomal peptides: 2, 3
- Polyketide sugar unit biosynthesis: 2, 2
- Diterpenoid biosynthesis: 2, 1
- tRNA Charging: 2, 3
- Bile acid synthesis: 2, 7
- Histone phosphorylation: 2, 5
- Limonene and pinene degradation: 2, 2
- CoA catabolism: 2, 3
- Isoquinoline alkaloid biosynthesis: 2, 3
- Selenoamino acid metabolism: 2, 4
- Carbon fixation pathways in prokaryotes: 1, 4
- Glycine, serine and threonine metabolism: 1, 1
- Transport, extracellular: 1, 0
- C5-branched dibasic acid metabolism: 1, 2
- Nicotine degradation: 1, 1
- Heparan sulfate degradation: 1, 2
- Glycosphingolipid metabolism: 1, 2
- Arachidonic acid metabolism: 1, 2
- D-Arginine and D-ornithine metabolism: 1, 2
- Cyanoamino acid metabolism: 1, 3
- Lipoate metabolism: 1, 1
- Carbon fixation in photosynthetic organisms: 1, 1